Aminobenzoate degradation in an organism or community that the file does not name
Subsystem of HOT1A3_Union_nogap_model_SEED_model (wosnat/HOT1A3-model), a genome-scale metabolic model of an organism or community that the file does not name. It holds 8 reactions and 17 genes.
The model file names no subsystems; reactions are grouped by the subsystem or pathway that their identifiers have in BiGG, VMH, KEGG or MetaCyc, so a group may be only a fragment of its pathway.

1. Acylamide aminohydrolase (rxn03869_c0), EC 3.5.1.4
   H2O + Benzamide => NH3 + Benzoate  (cytosol_0)
   Genes: ACZ81_RS19175 or ACZ81_RS07900

2. rxn07544 (rxn07544_c0), EC 5.4.99.-
   o-Hydroxylaminobenzoate <=> 3-Hydroxyanthranilate  (cytosol_0)
   Genes: ACZ81_RS12295

3. rxn07624 (rxn07624_c0), EC 2.3.1.-
   CoA + 3-Hydroxy-5-oxohexanoyl-CoA <=> Acetyl-CoA + H+ + (S)-3-Hydroxybutyryl-CoA  (cytosol_0)
   Genes: ACZ81_RS05380 or ACZ81_RS04785 or ACZ81_RS13790 or ACZ81_RS13925 or ACZ81_RS10455 or ACZ81_RS05590

4. rxn03882 (rxn03882_c0), EC 6.4.1.-
   H2O + CO2 + Phenylphosphate <=> Phosphate + 2 H+ + 4-Hydroxybenzoate  (cytosol_0)
   Genes: ACZ81_RS08265

5. 4 hydroxybenzoate carboxy lyase phenol forming (rxn00921_c0), EC 4.1.1.61
   H+ + 4-Hydroxybenzoate => CO2 + Phenol  (cytosol_0)
   Genes: ACZ81_RS00880 or ACZ81_RS02180

6. 4-Nitrophenyl phosphate phosphohydrolase (rxn02166_c0), EC 3.1.3.1, 3.1.3.2, 3.1.3.41
   H2O + 4-Nitrophenyl phosphate => Phosphate + PNP  (cytosol_0)
   Genes: ACZ81_RS13675 or ACZ81_RS11835 or ACZ81_RS14895 or ACZ81_RS17380

7. rxn07627 (rxn07627_c0), EC 1.14.13.-
   NADPH + O2 + H+ + Thiobenzamide => H2O + NADP + Thiobenzamide S-oxide  (cytosol_0)
   Genes: ACZ81_RS13550

8. rxn07628 (rxn07628_c0), EC 1.14.13.-
   NADPH + O2 + H+ + Thiobenzamide S-oxide => H2O + NADP + Thiobenzamide S,S-dioxide  (cytosol_0)
   Genes: ACZ81_RS13550

Genes: ACZ81_RS19175, ACZ81_RS07900, ACZ81_RS12295, ACZ81_RS05380, ACZ81_RS04785, ACZ81_RS13790, ACZ81_RS13925, ACZ81_RS10455, ACZ81_RS05590, ACZ81_RS08265, ACZ81_RS13675, ACZ81_RS11835, ACZ81_RS14895, ACZ81_RS17380, ACZ81_RS00880, ACZ81_RS02180, ACZ81_RS13550